Lactobacillus casei strain P3 (Tjmoutinho/Lactobacillus): Phenylalanine metabolism
Organism: Lacticaseibacillus casei
3 reactions and 6 genes.
The model file names no subsystems; reactions are grouped by the subsystem or pathway that their identifiers have in BiGG, VMH, KEGG or MetaCyc, so a group may be only a fragment of its pathway.

reaction | equation | compartment | EC | gene rule | PMID
2-phenylacetamide amidohydrolase | H2O + H+ + 2-Phenylacetamide <=> NH3 + PACT | cytosol | 3.5.1.4 | 1582__SBML_DOThSBML_DOT__peg_._492 | -
acetaldehyde:NAD+ oxidoreductase (CoA-acetylating) | NAD + CoA + Acetaldehyde <=> NADH + Acetyl-CoA + H+ | cytosol | 1.2.1.10 | 1582__SBML_DOThSBML_DOT__peg_._1283 | -
L-Phenylalanine:2-oxoglutarate aminotransferase | 2-Oxoglutarate + L-Phenylalanine <=> L-Glutamate + Phenylpyruvate | cytosol | 2.6.1.1, 2.6.1.5, 2.6.1.57 | (1582__SBML_DOThSBML_DOT__peg_._1872 or 1582__SBML_DOThSBML_DOT__peg_._2117) or (1582__SBML_DOThSBML_DOT__peg_._1018 or 1582__SBML_DOThSBML_DOT__peg_._1029) | -

Genes: 1582__SBML_DOThSBML_DOT__peg_._492, 1582__SBML_DOThSBML_DOT__peg_._1283, 1582__SBML_DOThSBML_DOT__peg_._1872, 1582__SBML_DOThSBML_DOT__peg_._2117, 1582__SBML_DOThSBML_DOT__peg_._1018, 1582__SBML_DOThSBML_DOT__peg_._1029